One subsystem of AGORA2 Escherichia coli EC4439, a genome-scale metabolic model of Escherichia coli EC4439, version 2.01: 34 reactions and 65 genes.

1. S-(2-Hydroxyacyl)glutathione hydrolase
   H2O + S-(2-Hydroxyacyl)glutathione <-> 2-Hydroxy carboxylate + Reduced glutathione  (cytosol)
   Genes: WP_000286494.1

2. Lactoylglutathione Lyase, EC 4.4.1.5
   Reduced glutathione + methylglyoxal -> (R)-S-lactoylglutathionate(1-)  (cytosol)
   Genes: WP_001237796.1 or ECEC4439_RS15275
   Rhea 19072; KEGG R02530; MetaNetX MNXR100355

3. Hydroxyacylglutathione Hydrolase, EC 3.1.2.6
   H2O + (R)-S-lactoylglutathionate(1-) -> Reduced glutathione + H+ + D-lactate  (cytosol)
   Genes: (WP_001052715.1 or ECEC4439_RS24395) or WP_000286494.1
   Rhea 25248; KEGG R01736; MetaNetX MNXR100353

4. D-Lactate dehydrogenase irreversible, EC 1.1.2.4, 1.1.2.5
   2 Ferricytochrome c + D-lactate -> 2 Ferrocytochrome C + 2 H+ + Pyruvate  (cytosol)
   Genes: WP_000097342.1 or ECEC4439_RS12245 or ECEC4439_RS16715
   MetaNetX MNXR68632

5. 2-aceto-2-hydroxybutanoate synthase, EC 2.2.1.6
   2-Oxobutanoate + H+ + Pyruvate -> (S)-2-Aceto-2-hydroxybutanoate + CO2  (cytosol)
   Genes: WP_000751613.1 or WP_000168421.1
   MetaNetX MNXR76182

6. 4-hydroxy-2-oxohexanoate pyruvate-lyase (propanal-forming)
   Propanal + Pyruvate <-> 4-Hydroxy-2-oxohexanoate  (cytosol)
   Genes: ECEC4439_RS23490 or WP_001013525.1

7. D-Lactate Dehydrogenase, EC 1.1.1.28
   D-lactate + NAD+ <-> H+ + NADH + Pyruvate  (cytosol)
   Genes: (ECEC4439_RS16715 or WP_000097342.1 or ECEC4439_RS12245) or (ECEC4439_RS16715 or ECEC4439_RS12245 or WP_000097342.1)
   Rhea 16372; KEGG R00704; MetaNetX MNXR101037

8. pyruvate formate lyase, EC 2.3.1.54
   CoA + Pyruvate -> Acetyl-CoA + Formate  (cytosol)
   Genes: (ECEC4439_RS07275 or ECEC4439_RS02970) or (ECEC4439_RS20640 or ECEC4439_RS21050 or ECEC4439_RS02965)
   MetaNetX MNXR4175

9. acetaldehyde dehydrogenase (acetylating), EC 1.2.1.10
   Acetaldehyde + CoA + NAD+ <-> Acetyl-CoA + H+ + NADH  (cytosol)
   Genes: WP_000044300.1 or ECEC4439_RS17645 or ECEC4439_RS10440
   MetaNetX MNXR353

10. Acetyl-CoA:carbon-dioxide ligase (ADP-forming), EC 6.4.1.2
   Acetyl-CoA + Carboxybiotin-carboxyl-carrier protein -> Holocarboxylase (biotin covalent bound to Lys residue of apoC) + Malonyl-CoA  (cytosol)
   Genes: ECEC4439_RS24530 and ECEC4439_RS11365
   MetaNetX MNXR48676

11. Pyruvate-flavodoxin oxidoreductase (EC 1.2.7.-), EC 1.2.7.1
   Acetyl-CoA + CO2 + Reduced ferredoxin <-> CoA + Oxidized ferredoxin + H+ + Pyruvate  (cytosol)
   Genes: ECEC4439_RS16725
   MetaNetX MNXR84837

12. pyruvate oxidase, EC 1.2.2.2
   H2O + Pyruvate + Ubiquinone-8 -> Acetate + CO2 + Ubiquinol-8  (cytosol)
   Genes: ECEC4439_RS20780
   MetaNetX MNXR55841

13. acetate kinase, EC 2.7.2.1
   Acetate + ATP <-> Acetyl phosphate + ADP  (cytosol)
   Genes: (ECEC4439_RS11465 or WP_000095707.1 or ECEC4439_RS07270) or (WP_001301837.1 or ECEC4439_RS07270)
   MetaNetX MNXR390

14. acylphosphatase (2), EC 3.6.1.7
   Acetyl phosphate + H2O -> Acetate + H+ + phosphate  (cytosol)
   Genes: ECEC4439_RS20315
   MetaNetX MNXR461

15. Pyrophosphate:acetate phosphotransferase
   Acetate + Diphosphate -> Acetyl phosphate + phosphate  (cytosol)
   Genes: ECEC4439_RS22640 or WP_000855395.1 or WP_000038002.1 or ECEC4439_RS23660 or WP_000661633.1
   MetaNetX MNXR8294

16. phosphotransacetylase, EC 2.3.1.8
   Acetyl-CoA + phosphate <-> Acetyl phosphate + CoA  (cytosol)
   Genes: WP_000086716.1 or WP_000582946.1 or ECEC4439_RS11460
   MetaNetX MNXR4502

17. pyruvate oxidase, EC 1.2.3.3
   H+ + O2 + phosphate + Pyruvate -> Acetyl phosphate + CO2 + Hydrogen peroxide  (cytosol)
   Genes: WP_000815358.1
   MetaNetX MNXR4372

18. Formate-hydrogen lyase, EC 1.2.1.2, 1.12.1.2
   Formate + H+ -> CO2 + Hydrogen  (cytosol)
   MetaNetX MNXR68996

19. D-lactate dehydrogenase, EC 1.1.2.4
   D-lactate + Ubiquinone-8 -> Pyruvate + Ubiquinol-8  (cytosol)
   Genes: ECEC4439_RS16715 or ECEC4439_RS12245 or WP_000097342.1
   MetaNetX MNXR69308

20. aldehyde dehydrogenase (aminoacetaldehyde, nad[c]), EC 1.2.1.3
   Aminoacetaldehyde + H2O + NAD+ <-> Glycine + 2 H+ + NADH  (cytosol)
   Genes: WP_000048659.1 or WP_000153502.1 or WP_001301920.1 or WP_001075666.1 or WP_000115947.1
   MetaNetX MNXR27865

21. (R)-Acetoin racemase
   (R)-Acetoin <-> (S)-Acetoin  (cytosol)
   Genes: WP_000816280.1 or ECEC4439_RS06110

22. 2-Oxogluterate synthase, EC 1.2.4.2, 1.8.1.4, 2.3.1.61
   CO2 + NADH + Succinyl-CoA -> 2-Oxoglutarate + CoA + NAD+  (cytosol)
   Genes: ECEC4439_RS21795 or ECEC4439_RS21790
   MetaNetX MNXR595

23. alcohol dehydrogenase (glycerol), EC 1.1.1.1
   D-Glyceraldehyde + H+ + NADH <-> Glycerol + NAD+  (cytosol)
   Genes: (ECEC4439_RS01370 or ECEC4439_RS04925 or ECEC4439_RS16355 or ECEC4439_RS23625 or ECEC4439_RS17645) or WP_001186359.1
   MetaNetX MNXR68334

24. Alcohol Dehydrogenase (L-Lactaldehyde), EC 1.1.1.21, 1.1.1.6
   (S)-lactaldehyde + NAD+ -> H+ + methylglyoxal + NADH  (cytosol)
   Genes: WP_001186359.1
   KEGG R10715; MetaNetX MNXR95715

25. Lactaldehyde Dehydrogenase, EC 1.2.1.22
   H2O + (S)-lactaldehyde + NAD+ -> 2 H+ + L-lactate + NADH  (cytosol)
   Genes: ECEC4439_RS04935 or ECEC4439_RS16625
   Rhea 14280; KEGG R01446; MetaNetX MNXR101018

26. S lactate acetaldehyde lyase formate forming
   L-lactate -> Acetaldehyde + Formate  (cytosol)
   Genes: ECEC4439_RS00865

27. L-Lactate dehydrogenase, irreversible
   2 Ferricytochrome c + L-lactate -> 2 Ferrocytochrome C + 2 H+ + Pyruvate  (cytosol)
   Genes: ECEC4439_RS04845

28. L-Lactate dehydrogenase (ubiquinone), EC 1.1.2.3
   L-lactate + Ubiquinone-8 -> Pyruvate + Ubiquinol-8  (cytosol)
   Genes: ECEC4439_RS04845
   MetaNetX MNXR55668

29. L-Lactate dehydrogenase (menaquinone), EC 1.1.2.3
   L-lactate + Menaquinone 8 -> Menaquinol 8 + Pyruvate  (cytosol)
   Genes: ECEC4439_RS04845
   MetaNetX MNXR69304

30. Lactaldehyde reductase (glycolaldehyde)
   glycolaldehyde + H+ + NADH <-> 1,2-Ethanediol + NAD+  (cytosol)
   Genes: ECEC4439_RS08865 or WP_000013588.1
   MetaNetX MNXR14888

31. Malic Enzyme (NADP), EC 1.1.1.40
   L-malate + NADP+ -> CO2 + NADPH + Pyruvate  (cytosol)
   Genes: ECEC4439_RS10400
   Rhea 18256; KEGG R00216; MetaNetX MNXR101443

32. Methylglyoxal Synthase, EC 4.2.3.3
   Dihydroxyacetone phosphate -> methylglyoxal + phosphate  (cytosol)
   Genes: WP_000424181.1 or ECEC4439_RS20345
   Rhea 17940; KEGG R01016; MetaNetX MNXR101551

33. phosphoenolpyruvate carboxylase, EC 4.1.1.31
   CO2 + H2O + Phosphoenolpyruvate -> H+ + Oxaloacetate + phosphate  (cytosol)
   Genes: WP_001005582.1 or ECEC4439_RS02945

34. Pyrophosphate:oxaloacetate carboxy-lyase (transphosphorylating)
   Oxaloacetate + Diphosphate -> CO2 + Phosphoenolpyruvate + phosphate  (cytosol)
   Genes: ECEC4439_RS08250 or WP_000122080.1
   MetaNetX MNXR6073

Subsystem: Pyruvate metabolism